# Metabolic pathways - Pistricoccus aurantiacus (part 8 of 8)
KEGG pathway paur01100
Organism: Pistricoccus aurantiacus (Prokaryotes > Bacteria > other Gammaproteobacteria > Pistricoccus)
Genes are placed on KEGG's reference pathway by orthology. The organism may not use every step.

## Further reactions
* Phosphatidylglycerophosphate <=> Phosphatidylglycerol. Phosphatidylglycerophosphate + H2O <=> Phosphatidylglycerol + Orthophosphate (R02029, EC 3.1.3.27). Catalysed by phosphatidylglycerophosphatase A: FGL86_08910.
* Cardiolipin <=> Phosphatidylglycerol. 2 Phosphatidylglycerol <=> Cardiolipin + Glycerol (R07390, EC 2.7.8.-). Catalysed by cardiolipin synthase A/B: FGL86_08055, cls (FGL86_13185).
* Cardiolipin <=> Phosphatidylglycerol. Phosphatidylglycerol + Phosphatidylethanolamine <=> Cardiolipin + Ethanolamine (R11062, EC 2.7.8.-). Catalysed by cardiolipin synthase C: FGL86_09655.
* D-Glucose 6-phosphate <=> D-Glucose. ATP + D-Glucose <=> ADP + D-Glucose 6-phosphate (R00299, EC 2.7.1.2). Catalysed by glucokinase: glk.
* D-Glucose 6-phosphate <=> D-Fructose 6-phosphate (R00771, EC 5.3.1.9). Catalysed by glucose-6-phosphate isomerase: FGL86_16515, FGL86_17525.
* Glutathione <=> Cys-Gly. Glutathione + H2O <=> Cys-Gly + L-Glutamate (R00494, EC 3.4.19.13). Catalysed by gamma-glutamyltranspeptidase / glutathione hydrolase: ggt (FGL86_15915).
* Cys-Gly <=> Glycine + L-Cysteine. Cys-Gly + H2O <=> L-Cysteine + Glycine (R00899, EC 3.4.11.1, 3.4.11.2). Catalysed by leucyl aminopeptidase: FGL86_01255; aminopeptidase N: pepN (FGL86_16115).
* Glutathione <=> (5-L-Glutamyl)-L-amino acid. Glutathione + L-Amino acid <=> Cys-Gly + (5-L-Glutamyl)-L-amino acid (R01262, EC 2.3.2.2). Catalysed by gamma-glutamyltranspeptidase / glutathione hydrolase: ggt.
* Glutathione <=> R-S-Glutathione. RX + Glutathione <=> Halide + R-S-Glutathione (R03522, EC 2.5.1.18). Catalysed by glutathione S-transferase: FGL86_12240, FGL86_13210, FGL86_16160.
* R-S-Glutathione <=> R-S-Cysteinylglycine. R-S-Glutathione + H2O <=> R-S-Cysteinylglycine + L-Glutamate (R03916, EC 2.3.2.2). Catalysed by gamma-glutamyltranspeptidase / glutathione hydrolase: ggt.
* R-S-Cysteinylglycine <=> S-Substituted L-cysteine. R-S-Cysteinylglycine + H2O <=> S-Substituted L-cysteine + Glycine (R04951, EC 3.4.11.1, 3.4.11.2). Catalysed by leucyl aminopeptidase: FGL86_01255; aminopeptidase N: pepN.
* Glutathione disulfide <=> Glutathione. 2 Glutathione + NADP+ <=> Glutathione disulfide + NADPH + H+ (R00115, EC 1.8.1.7). Catalysed by glutathione reductase (NADPH): gorA (FGL86_13395).
* Glutathione <=> 5-Oxoproline + Cys-Gly. Glutathione <=> Cys-Gly + 5-Oxoproline (R11861, EC 4.3.2.7). Catalysed by glutathione-specific gamma-glutamylcyclotransferase: FGL86_09610.
* Glutathione disulfide <=> Glutathione. Hydrogen peroxide + 2 Glutathione <=> Glutathione disulfide + 2 H2O (R00274, EC 1.11.1.9). Catalysed by glutathione peroxidase: FGL86_00875.
* Glutathione disulfide <=> Glutathione. 2 Glutathione + ROOH <=> Glutathione disulfide + H2O + ROH (R12578, EC 1.11.1.27). Catalysed by glutaredoxin/glutathione-dependent peroxiredoxin: FGL86_09680.
* Tetrathionate <=> Thiosulfate. Tetrathionate + 2 e- <=> 2 Thiosulfate (R10150). Catalysed by tetrathionate reductase subunit A: ttrA (FGL86_00425); tetrathionate reductase subunit B: FGL86_00415; tetrathionate reductase subunit C: FGL86_00420.
* (R)-2,3-Dihydroxypropane-1-sulfonate <=> (2R)-3-Sulfolactate. (R)-2,3-Dihydroxypropane-1-sulfonate + 2 NAD+ + H2O <=> (2R)-3-Sulfolactate + 2 NADH + 2 H+ (R09545, EC 1.1.1.308). Catalysed by sulfopropanediol 3-dehydrogenase: hisD (FGL86_17225).
* Nitroalkane <=> Nitrite. Ethylnitronate + Oxygen + Reduced FMN <=> Acetaldehyde + Nitrite + FMN + H2O (R00025, EC 1.13.12.16). Catalysed by nitronate monooxygenase: FGL86_03215.
* (R)-Malate <=> Pyruvate. (R)-Malate + NAD+ <=> Pyruvate + CO2 + NADH + H+ (R00215, EC 1.1.1.83). Catalysed by tartrate dehydrogenase/decarboxylase / D-malate dehydrogenase: FGL86_03860.
* 4-Hydroxy-2-oxoglutarate <=> Glyoxylate. 4-Hydroxy-2-oxoglutarate <=> Pyruvate + Glyoxylate (R00470, EC 4.1.3.42). Catalysed by 2-dehydro-3-deoxyphosphogluconate aldolase / (4S)-4-hydroxy-2-oxoglutarate aldolase: FGL86_17650.
* L-Asparagine <=> L-Aspartate. L-Asparagine + H2O <=> L-Aspartate + Ammonia (R00485, EC 3.5.1.1). Catalysed by L-asparaginase: FGL86_01105, FGL86_12730.
* Formamide <=> Ammonia. Formamide + H2O <=> Formate + Ammonia (R00524, EC 3.5.1.49). Catalysed by formamidase: FGL86_05035.
* L-Asparagine <=> L-Aspartate. ATP + L-Aspartate + L-Glutamine + H2O <=> AMP + Diphosphate + L-Asparagine + L-Glutamate (R00578, EC 6.3.5.4). Catalysed by asparagine synthase (glutamine-hydrolysing): asnB (FGL86_13855).
* ITP <=> IMP. ITP + H2O <=> IMP + Diphosphate (R00720, EC 3.6.1.66). Catalysed by XTP/dITP diphosphohydrolase: rdgB, FGL86_06070; nucleoside triphosphate diphosphatase: mazG.
* ITP <=> IDP. ATP + IDP <=> ADP + ITP (R00722, EC 2.7.4.6). Catalysed by nucleoside-diphosphate kinase: FGL86_01060.
* Ethanol <=> Acetaldehyde. Ethanol + NAD+ <=> Acetaldehyde + NADH + H+ (R00754, EC 1.1.1.1). Catalysed by S-(hydroxymethyl)glutathione dehydrogenase / alcohol dehydrogenase: FGL86_08555; alcohol dehydrogenase, propanol-preferring: FGL86_16940, adhP.
* Sucrose 6'-phosphate <=> UDP-glucose. UDP-glucose + D-Fructose 6-phosphate <=> UDP + Sucrose 6'-phosphate (R00766, EC 2.4.1.14). Catalysed by sucrose-phosphate synthase: FGL86_10595.
* Mannitol <=> D-Fructose. Mannitol + NAD+ <=> D-Fructose + NADH + H+ (R00868, EC 1.1.1.67). Catalysed by mannitol 2-dehydrogenase: FGL86_17540.
* D-Sorbitol <=> D-Fructose. D-Sorbitol + NAD+ <=> D-Fructose + NADH + H+ (R00875, EC 1.1.1.-). Catalysed by galactitol 2-dehydrogenase / sorbitol dehydrogenase: FGL86_17550.
* D-Ribose <=> D-Ribose 5-phosphate. ATP + D-Ribose <=> ADP + D-Ribose 5-phosphate (R01051, EC 2.7.1.15). Catalysed by ribokinase: FGL86_13225.
* ADP-ribose <=> D-Ribose 5-phosphate. ADP-ribose + H2O <=> AMP + D-Ribose 5-phosphate (R01054, EC 3.6.1.13, 3.6.1.-). Catalysed by ADP-ribose diphosphatase: FGL86_09225; ADP compounds hydrolase: nudE (FGL86_08975).
* O-Acetyl-L-homoserine <=> L-Homocysteine. O-Acetyl-L-homoserine + Hydrogen sulfide <=> L-Homocysteine + Acetate (R01287, EC 2.5.1.49). Catalysed by O-acetylhomoserine (thiol)-lyase: FGL86_01380.
* 2-Oxosuccinamate <=> Oxaloacetate. 2-Oxosuccinamate + H2O <=> Oxaloacetate + Ammonia (R00348, EC 3.5.1.3). Catalysed by omega-amidase: FGL86_12910.
* Cob(I)alamin <=> Cobamide coenzyme. ATP + Cob(I)alamin <=> Triphosphate + Cobamide coenzyme (R01492, EC 2.5.1.17). Catalysed by cob(I)alamin adenosyltransferase: cobO.
* Deoxycytidine <=> dCMP. dCMP + H2O <=> Deoxycytidine + Orthophosphate (R01664, EC 3.1.3.5, 3.1.3.89). Catalysed by 5'/3'-nucleotidase: surE; 5'-nucleotidase: FGL86_05630.
* Pyridoxal <=> Pyridoxamine. Pyridoxamine + H2O + Oxygen <=> Pyridoxal + Ammonia + Hydrogen peroxide (R01710, EC 1.4.3.5). Catalysed by pyridoxamine 5'-phosphate oxidase: pdxH.
* Pyridoxal <=> Pyridoxine. Pyridoxine + Oxygen <=> Pyridoxal + Hydrogen peroxide (R01711, EC 1.4.3.5). Catalysed by pyridoxamine 5'-phosphate oxidase: pdxH.
* (R)-S-Lactoylglutathione <=> (R)-Lactate. (R)-S-Lactoylglutathione + H2O <=> Glutathione + (R)-Lactate (R01736, EC 3.1.2.6). Catalysed by hydroxyacylglutathione hydrolase: gloB (FGL86_13745).
* O-Acetyl-L-homoserine <=> L-Homoserine. Acetyl-CoA + L-Homoserine <=> CoA + O-Acetyl-L-homoserine (R01776, EC 2.3.1.31). Catalysed by homoserine O-acetyltransferase/O-succinyltransferase: FGL86_01365, FGL86_05480.
* O-Acetyl-L-homoserine <=> L-Homocysteine. O-Acetyl-L-homoserine + Thiosulfate + Thioredoxin + H+ <=> L-Homocysteine + Sulfite + Thioredoxin disulfide + Acetate (R02026). Catalysed by cystathionine gamma-synthase: FGL86_03060; O-acetylhomoserine (thiol)-lyase: FGL86_01380.
* Arachidonate <=> Phosphatidylcholine. Phosphatidylcholine + H2O <=> 1-Acyl-sn-glycero-3-phosphocholine + Arachidonate (R01317, EC 3.1.1.4). Catalysed by phospholipase A1/A2: FGL86_10640.
* Nicotinamide-beta-riboside <=> Nicotinamide. Nicotinamide-beta-riboside + Orthophosphate <=> Nicotinamide + alpha-D-Ribose 1-phosphate (R02294, EC 2.4.2.1). Catalysed by purine-nucleoside phosphorylase: deoD.
* Nicotinamide-beta-riboside <=> Nicotinamide D-ribonucleotide. Nicotinamide D-ribonucleotide + H2O <=> Nicotinamide-beta-riboside + Orthophosphate (R02323, EC 3.1.3.5). Catalysed by 5'/3'-nucleotidase: surE.
* Nicotinamide D-ribonucleotide <=> NAD+. NAD+ + H2O <=> AMP + Nicotinamide D-ribonucleotide (R00103, EC 3.6.1.22, 3.6.1.9). Catalysed by NAD+ diphosphatase: nudC; nucleoside triphosphate diphosphatase: mazG.
* Nicotinamide D-ribonucleotide <=> NAD+. ATP + Nicotinamide D-ribonucleotide <=> Diphosphate + NAD+ (R00137, EC 2.7.7.1, 2.7.7.18). Catalysed by nicotinate-nucleotide adenylyltransferase: nadD; bifunctional NMN adenylyltransferase/nudix hydrolase: FGL86_13195.
* Nicotinamide D-ribonucleotide <=> Nicotinate D-ribonucleotide. Nicotinamide D-ribonucleotide + H2O <=> Nicotinate D-ribonucleotide + Ammonia (R02322, EC 3.5.1.42). Catalysed by nicotinamide-nucleotide amidase: FGL86_01920, FGL86_02975.
* Deoxycytidine <=> Deoxyuridine. Deoxycytidine + H2O <=> Deoxyuridine + Ammonia (R02485, EC 3.5.4.5). Catalysed by cytidine deaminase: cdd.
* Deoxyuridine <=> dUMP. dUMP + H2O <=> Deoxyuridine + Orthophosphate (R02102, EC 3.1.3.5, 3.1.3.89). Catalysed by 5'/3'-nucleotidase: surE; 5'-nucleotidase: FGL86_05630.
* Deoxyuridine <=> Uracil. Deoxyuridine + Orthophosphate <=> Uracil + 2-Deoxy-D-ribose 1-phosphate (R02484, EC 2.4.2.4, 2.4.2.1). Catalysed by thymidine phosphorylase: deoA; purine-nucleoside phosphorylase: deoD.
* (R)-Lactaldehyde <=> Methylglyoxal. (R)-Lactaldehyde + NAD+ <=> Methylglyoxal + NADH + H+ (R02527, EC 1.1.1.79). Catalysed by glyoxylate/hydroxypyruvate reductase: FGL86_17280.
* (R)-S-Lactoylglutathione <=> Methylglyoxal. (R)-S-Lactoylglutathione <=> Glutathione + Methylglyoxal (R02530, EC 4.4.1.5). Catalysed by lactoylglutathione lyase: FGL86_01290, gloA (FGL86_03035).
* beta-D-Fructose 6-phosphate <=> alpha-D-Glucose 6-phosphate. alpha-D-Glucose 6-phosphate <=> beta-D-Fructose 6-phosphate (R02740, EC 5.3.1.9). Catalysed by glucose-6-phosphate isomerase: FGL86_16515, FGL86_17525.
* 2-Deoxy-D-ribose 5-phosphate <=> D-Glyceraldehyde 3-phosphate. 2-Deoxy-D-ribose 5-phosphate <=> D-Glyceraldehyde 3-phosphate + Acetaldehyde (R01066, EC 4.1.2.4). Catalysed by deoxyribose-phosphate aldolase: deoC (FGL86_17015).
* 2-Deoxy-D-ribose 5-phosphate <=> Deoxyribose. 2-Deoxy-D-ribose 5-phosphate + ADP <=> Deoxyribose + ATP (R02750, EC 2.7.1.15). Catalysed by ribokinase: FGL86_13225.
* 3-Oxoacyl-[acyl-carrier protein] <=> (3R)-3-Hydroxyacyl-[acyl-carrier protein]. (3R)-3-Hydroxyacyl-[acyl-carrier protein] + NADP+ <=> 3-Oxoacyl-[acyl-carrier protein] + NADPH + H+ (R02767, EC 1.1.1.100). Catalysed by 3-oxoacyl-[acyl-carrier protein] reductase: FGL86_02990, fabG, FGL86_08575.
* (3R)-3-Hydroxyacyl-[acyl-carrier protein] <=> trans-2,3-Dehydroacyl-[acyl-carrier protein]. (3R)-3-Hydroxyacyl-[acyl-carrier protein] <=> trans-2,3-Dehydroacyl-[acyl-carrier protein] + H2O (R10208, EC 4.2.1.59). Catalysed by 3-hydroxyacyl-[acyl-carrier protein] dehydratase / trans-2-decenoyl-[acyl-carrier protein] isomerase: fabA; 3-hydroxyacyl-[acyl-carrier-protein] dehydratase: fabZ.
* UDP-N-acetylmuramoyl-L-alanine <=> UDP-N-acetylmuramoyl-L-alanyl-D-glutamate. ATP + UDP-N-acetylmuramoyl-L-alanine + D-Glutamate <=> ADP + Orthophosphate + UDP-N-acetylmuramoyl-L-alanyl-D-glutamate (R02783, EC 6.3.2.9). Catalysed by UDP-N-acetylmuramoylalanine--D-glutamate ligase: murD (FGL86_14595).
* UDP-N-acetylmuramoyl-L-alanyl-gamma-D-glutamyl-L-lysine <=> UDPMurNAc(oyl-L-Ala-D-gamma-Glu-L-Lys-D-Ala-D-Ala). ATP + UDP-N-acetylmuramoyl-L-alanyl-gamma-D-glutamyl-L-lysine + D-Alanyl-D-alanine <=> ADP + Orthophosphate + UDPMurNAc(oyl-L-Ala-D-gamma-Glu-L-Lys-D-Ala-D-Ala) (R04573, EC 6.3.2.10). Catalysed by UDP-N-acetylmuramoyl-tripeptide--D-alanyl-D-alanine ligase: murF.
* UDPMurNAc(oyl-L-Ala-D-gamma-Glu-L-Lys-D-Ala-D-Ala) <=> MurAc(oyl-L-Ala-D-gamma-Glu-L-Lys-D-Ala-D-Ala)-diphospho-undecaprenol. UDPMurNAc(oyl-L-Ala-D-gamma-Glu-L-Lys-D-Ala-D-Ala) + di-trans,poly-cis-Undecaprenyl phosphate <=> UMP + MurAc(oyl-L-Ala-D-gamma-Glu-L-Lys-D-Ala-D-Ala)-diphospho-undecaprenol (R05629, EC 2.7.8.13). Catalysed by phospho-N-acetylmuramoyl-pentapeptide-transferase: FGL86_14600.
* MurAc(oyl-L-Ala-D-gamma-Glu-L-Lys-D-Ala-D-Ala)-diphospho-undecaprenol <=> Undecaprenyl-diphospho-N-acetylmuramoyl-(N-acetylglucosamine)-L-alanyl-gamma-D-glutamyl-L-lysyl-D-alanyl-D-alanine. MurAc(oyl-L-Ala-D-gamma-Glu-L-Lys-D-Ala-D-Ala)-diphospho-undecaprenol + UDP-N-acetyl-alpha-D-glucosamine <=> Undecaprenyl-diphospho-N-acetylmuramoyl-(N-acetylglucosamine)-L-alanyl-gamma-D-glutamyl-L-lysyl-D-alanyl-D-alanine + UDP (R05662, EC 2.4.1.227). Catalysed by UDP-N-acetylglucosamine--N-acetylmuramyl-(pentapeptide) pyrophosphoryl-undecaprenol N-acetylglucosamine transferase: murG.
* XTP <=> Xanthosine 5'-phosphate. XTP + H2O <=> Xanthosine 5'-phosphate + Diphosphate (R02720, EC 3.6.1.66). Catalysed by XTP/dITP diphosphohydrolase: rdgB, FGL86_06070.
* Pantetheine <=> Pantetheine 4'-phosphate. ATP + Pantetheine <=> ADP + Pantetheine 4'-phosphate (R02971, EC 2.7.1.33). Catalysed by type III pantothenate kinase: FGL86_02570.
* UDP-N-acetylmuramoyl-L-alanine <=> UDP-N-acetylmuramate. ATP + UDP-N-acetylmuramate + L-Alanine <=> ADP + Orthophosphate + UDP-N-acetylmuramoyl-L-alanine (R03193, EC 6.3.2.8). Catalysed by UDP-N-acetylmuramate--alanine ligase: murC (FGL86_14580).
* O-Acetyl-L-homoserine <=> L-Cystathionine. O-Acetyl-L-homoserine + L-Cysteine <=> L-Cystathionine + Acetate (R03217, EC 2.5.1.48). Catalysed by cystathionine gamma-synthase: FGL86_03060.
* 4-Trimethylammoniobutanoate <=> Carnitine. 4-Trimethylammoniobutanoate + 2-Oxoglutarate + Oxygen <=> Carnitine + Succinate + CO2 (R02397, EC 1.14.11.1). Catalysed by gamma-butyrobetaine dioxygenase: FGL86_03530, FGL86_03565, FGL86_07300.
* 2-Carboxy-2,5-dihydro-5-oxofuran-2-acetate <=> 2-Oxo-2,3-dihydrofuran-5-acetate. 2-Carboxy-2,5-dihydro-5-oxofuran-2-acetate <=> 2-Oxo-2,3-dihydrofuran-5-acetate + CO2 (R03470, EC 4.1.1.44). Catalysed by 4-carboxymuconolactone decarboxylase: FGL86_04835.
* 3'-AMP <=> Adenosine. 3'-AMP + H2O <=> Adenosine + Orthophosphate (R01562, EC 3.1.3.6). Catalysed by 5'/3'-nucleotidase: surE.
* 3'-UMP <=> Uridine. 3'-UMP + H2O <=> Uridine + Orthophosphate (R01877, EC 3.1.3.6). Catalysed by 5'/3'-nucleotidase: surE.
* Carbamate <=> Carbamoyl phosphate. ATP + Carbamate <=> ADP + Carbamoyl phosphate (R01395, EC 6.3.5.5). Catalysed by carbamoyl-phosphate synthase large subunit: carB; carbamoyl-phosphate synthase small subunit: carA.
* L-Selenocysteine <=> L-Alanine + Hydrogen selenide. L-Selenocysteine + Reduced acceptor <=> Hydrogen selenide + L-Alanine + Acceptor (R03599, EC 4.4.1.16). Catalysed by cysteine desulfurase / selenocysteine lyase: FGL86_16295.
* Hydrogen selenide <=> Selenophosphoric acid. ATP + Hydrogen selenide + H2O <=> AMP + Selenophosphoric acid + Orthophosphate (R03595, EC 2.7.9.3). Catalysed by selenide, water dikinase: selD (FGL86_05530).
* Linoleate <=> Phosphatidylcholine. Phosphatidylcholine + H2O <=> 1-Acyl-sn-glycero-3-phosphocholine + Linoleate (R07064, EC 3.1.1.4). Catalysed by phospholipase A1/A2: FGL86_10640.
* Glutaminyl-tRNA <=> L-Glutamine. ATP + L-Glutamine + tRNA(Gln) <=> AMP + Diphosphate + Glutaminyl-tRNA (R03652, EC 6.1.1.18). Catalysed by glutaminyl-tRNA synthetase: FGL86_12800.
* Phylloquinone <=> Phylloquinol. Phylloquinone + NADH + H+ <=> Phylloquinol + NAD+ (R03816, EC 1.6.5.2). Catalysed by NAD(P)H dehydrogenase (quinone): FGL86_03545; NAD(P)H dehydrogenase (quinone): wrbA.
* Glutaminyl-tRNA <=> L-Glutamyl-tRNA(Gln). Glutaminyl-tRNA + L-Glutamate + Orthophosphate + ADP <=> L-Glutamyl-tRNA(Gln) + L-Glutamine + ATP + H2O (R03905, EC 6.3.5.7). Catalysed by aspartyl-tRNA(Asn)/glutamyl-tRNA(Gln) amidotransferase subunit A: FGL86_04705, gatA (FGL86_14865); aspartyl-tRNA(Asn)/glutamyl-tRNA(Gln) amidotransferase subunit B: gatB (FGL86_14870); aspartyl-tRNA(Asn)/glutamyl-tRNA(Gln) amidotransferase subunit C: gatC (FGL86_14860).
* 3'-CMP <=> Cytidine. 3'-CMP + H2O <=> Cytidine + Orthophosphate (R02370, EC 3.1.3.6). Catalysed by 5'/3'-nucleotidase: surE.
* 3-Hydroxyisovaleryl-CoA <=> 3-Methylcrotonyl-CoA. 3-Hydroxyisovaleryl-CoA <=> 3-Methylcrotonyl-CoA + H2O (R04137, EC 4.2.1.17). Catalysed by 3-hydroxyacyl-CoA dehydrogenase / enoyl-CoA hydratase / 3-hydroxybutyryl-CoA epimerase / enoyl-CoA isomerase: fadB.
* (2S,3S)-3-Hydroxy-2-methylbutanoyl-CoA <=> 2-Methylacetoacetyl-CoA. (2S,3S)-3-Hydroxy-2-methylbutanoyl-CoA + NAD+ <=> 2-Methylacetoacetyl-CoA + NADH + H+ (R04203, EC 1.1.1.35). Catalysed by 3-hydroxyacyl-CoA dehydrogenase / enoyl-CoA hydratase / 3-hydroxybutyryl-CoA epimerase / enoyl-CoA isomerase: fadB.
* (2S,3S)-3-Hydroxy-2-methylbutanoyl-CoA <=> 2-Methylbut-2-enoyl-CoA. (2S,3S)-3-Hydroxy-2-methylbutanoyl-CoA <=> 2-Methylbut-2-enoyl-CoA + H2O (R04204, EC 4.2.1.17). Catalysed by 3-hydroxyacyl-CoA dehydrogenase / enoyl-CoA hydratase / 3-hydroxybutyryl-CoA epimerase / enoyl-CoA isomerase: fadB.
* trans-3-Hydroxy-L-proline <=> 1-Pyrroline-2-carboxylate. trans-3-Hydroxy-L-proline <=> 1-Pyrroline-2-carboxylate + H2O (R04374, EC 4.2.1.77). Catalysed by trans-L-3-hydroxyproline dehydratase: FGL86_06155.
* O-1-Alk-1-enyl-2-acyl-sn-glycero-3-phosphoethanolamine <=> 1-Alkenyl-2-acylglycerol. O-1-Alk-1-enyl-2-acyl-sn-glycero-3-phosphoethanolamine + H2O <=> 1-Alkenyl-2-acylglycerol + Ethanolamine phosphate (R07381, EC 3.1.4.3). Catalysed by phospholipase C: FGL86_11645.
* 5-Hydroxykynurenamine <=> 5-Hydroxykynurenine. 5-Hydroxykynurenamine + CO2 <=> 5-Hydroxykynurenine (R04909, EC 4.1.1.28). Catalysed by aromatic-L-amino-acid/L-tryptophan decarboxylase: FGL86_17230.
* L-Selenocysteine <=> L-Selenocystathionine. O-Phosphorylhomoserine + L-Selenocysteine <=> L-Selenocystathionine + Orthophosphate (R04944, EC 2.5.1.48). Catalysed by cystathionine gamma-synthase: FGL86_03060.
* L-Selenocystathionine <=> Selenohomocysteine. L-Selenocystathionine + H2O <=> Selenohomocysteine + Ammonia + Pyruvate (R04941, EC 4.4.1.13). Catalysed by cysteine-S-conjugate beta-lyase: FGL86_07115.
* Selenohomocysteine <=> L-Selenomethionine. Selenohomocysteine + 5-Methyltetrahydropteroyltri-L-glutamate <=> L-Selenomethionine + Tetrahydropteroyltri-L-glutamate (R09365, EC 2.1.1.13, 2.1.1.14). Catalysed by 5-methyltetrahydrofolate--homocysteine methyltransferase: metH; 5-methyltetrahydropteroyltriglutamate--homocysteine methyltransferase: metE.
* L-Selenomethionine <=> Selenomethionyl-tRNA(Met). ATP + L-Selenomethionine + tRNA(Met) <=> AMP + Diphosphate + Selenomethionyl-tRNA(Met) (R04773, EC 6.1.1.10). Catalysed by methionyl-tRNA synthetase: metG (FGL86_12395).
* L-Selenocysteine <=> L-Selenocystathionine. O-Succinyl-L-homoserine + L-Selenocysteine <=> L-Selenocystathionine + Succinate (R04946, EC 2.5.1.48). Catalysed by cystathionine gamma-synthase: FGL86_03060.
* Guanosine 3'-phosphate <=> Guanosine. Guanosine 3'-phosphate + H2O <=> Guanosine + Orthophosphate (R02148, EC 3.1.3.6). Catalysed by 5'/3'-nucleotidase: surE.
* trans-3-Chloroallyl aldehyde <=> trans-3-Chloro-2-propene-1-ol. trans-3-Chloro-2-propene-1-ol + NAD+ <=> trans-3-Chloroallyl aldehyde + NADH + H+ (R05233, EC 1.1.1.1). Catalysed by S-(hydroxymethyl)glutathione dehydrogenase / alcohol dehydrogenase: FGL86_08555; alcohol dehydrogenase, propanol-preferring: FGL86_16940, adhP.
* cis-3-Chloroallyl aldehyde <=> cis-3-Chloro-2-propene-1-ol. cis-3-Chloro-2-propene-1-ol + NAD+ <=> cis-3-Chloroallyl aldehyde + NADH + H+ (R05234, EC 1.1.1.1). Catalysed by S-(hydroxymethyl)glutathione dehydrogenase / alcohol dehydrogenase: FGL86_08555; alcohol dehydrogenase, propanol-preferring: FGL86_16940, adhP.
* Chloroacetic acid <=> Glycolate. Chloroacetic acid + H2O <=> Glycolate + Hydrochloric acid (R05287, EC 3.8.1.2). Catalysed by 2-haloacid dehalogenase: FGL86_07575.
* (R,R)-Tartaric acid <=> 2-Hydroxy-3-oxosuccinate. (R,R)-Tartaric acid + NAD+ <=> 2-Hydroxy-3-oxosuccinate + NADH + H+ (R06180, EC 1.1.1.93). Catalysed by tartrate dehydrogenase/decarboxylase / D-malate dehydrogenase: FGL86_03860.
* 1-(1-Alkenyl)-sn-glycero-3-phosphoethanolamine <=> O-1-Alk-1-enyl-2-acyl-sn-glycero-3-phosphoethanolamine. O-1-Alk-1-enyl-2-acyl-sn-glycero-3-phosphoethanolamine + H2O <=> 1-(1-Alkenyl)-sn-glycero-3-phosphoethanolamine + Carboxylate (R07379, EC 3.1.1.4). Catalysed by phospholipase A1/A2: FGL86_10640.
* (R)-Lipoate <=> Lipoyl-AMP. ATP + (R)-Lipoate <=> Diphosphate + Lipoyl-AMP (R07770, EC 6.3.1.20). Catalysed by lipoate---protein ligase: FGL86_01590.
* Propan-2-ol <=> Acetone. Propan-2-ol + NAD+ <=> Acetone + NADH + H+ (R10703, EC 1.1.1.-). Catalysed by alcohol dehydrogenase: FGL86_16725.
* (S)-2-Aminobutanoate <=> 2-Oxobutanoate. (S)-2-Aminobutanoate + 2-Oxoglutarate <=> 2-Oxobutanoate + L-Glutamate (R10991, EC 2.6.1.42). Catalysed by branched-chain amino acid aminotransferase: FGL86_07440.
* (S)-2-Aminobutanoate <=> gamma-L-Glutamyl-L-2-aminobutyrate. ATP + L-Glutamate + (S)-2-Aminobutanoate <=> ADP + Orthophosphate + gamma-L-Glutamyl-L-2-aminobutyrate (R10993, EC 6.3.2.2). Catalysed by glutamate---cysteine ligase: FGL86_09005.
* gamma-L-Glutamyl-L-2-aminobutyrate <=> Ophthalmate. ATP + gamma-L-Glutamyl-L-2-aminobutyrate + Glycine <=> ADP + Orthophosphate + Ophthalmate (R10994, EC 6.3.2.3). Catalysed by glutathione synthase: gshB.
* (R)-Lipoate <=> Enzyme N6-(lipoyl)lysine. ATP + (R)-Lipoate + [Lipoyl-carrier protein]-L-lysine <=> Protein N6-(lipoyl)lysine + AMP + Diphosphate (R11143, EC 6.3.1.20). Catalysed by lipoate---protein ligase: FGL86_01590.
* H. pylori KDO2-lipid IVA <=> Stearoyl-KDO2-lipid IVA. Octadecanoyl-[acyl-carrier protein] + H. pylori KDO2-lipid IVA <=> Stearoyl-KDO2-lipid IVA + Acyl-carrier protein (R12193, EC 2.3.1.-). Catalysed by Kdo2-lipid IVA lauroyltransferase/acyltransferase: lpxL, FGL86_09955.
* Acyl-[acyl-carrier protein] <=> Acyl phosphate. Acyl-[acyl-carrier protein] + Orthophosphate <=> Acyl phosphate + Acyl-carrier protein (R12240, EC 2.3.1.274). Catalysed by phosphate acyltransferase: plsX (FGL86_14430).
* (R)-Lipoate <=> Lipoylprotein. ATP + (R)-Lipoate + Glycine cleavage system H <=> Lipoylprotein + AMP + Diphosphate (R12433, EC 6.3.1.20). Catalysed by lipoate---protein ligase: FGL86_01590.
* Dihydrolipoate <=> Dihydrolipoyl-AMP. ATP + Dihydrolipoate <=> Dihydrolipoyl-AMP + Diphosphate (R12434). Catalysed by lipoate---protein ligase: FGL86_01590.
* D-Cysteate <=> Pyruvate. D-Cysteate + H2O <=> Pyruvate + HSO3- + Ammonia (R13759). Catalysed by L-cysteate sulfo-lyase: FGL86_17210.
* Acyl-[acyl-carrier protein] + Malonyl-[acyl-carrier protein] <=> 3-Oxoacyl-[acyl-carrier protein] + CO2 + Acyl-carrier protein (R02768, EC 2.3.1.179, 2.3.1.41). Catalysed by 3-oxoacyl-[acyl-carrier-protein] synthase I: fabB; 3-oxoacyl-[acyl-carrier-protein] synthase II: fabF.

## Other genes on the map
* FGL86_03505: cytochrome oxidase subunit I [K00404; EC 7.1.1.9]
* FGL86_07535: hypothetical protein [K00404; EC 7.1.1.9]
* ccoN (FGL86_08165): cytochrome-c oxidase, cbb3-type subunit I [K00404; EC 7.1.1.9]
* FGL86_03500: cytochrome c [K00405]
* FGL86_07530: cytochrome-c oxidase [K00405]
* ccoO (FGL86_08160): cytochrome-c oxidase, cbb3-type subunit II [K00405]
* ccoP (FGL86_08150): cytochrome-c oxidase, cbb3-type subunit III [K00406]
* FGL86_08155: cbb3-type cytochrome c oxidase subunit 3 [K00407]
* petA (FGL86_14680): ubiquinol-cytochrome c reductase iron-sulfur subunit [K00411; EC 7.1.1.8]
* FGL86_14675: cytochrome bc complex cytochrome b subunit [K00412]
* FGL86_14670: cytochrome c1 [K00413]
* atpB (FGL86_04135): F0F1 ATP synthase subunit A [K02108]
* FGL86_04125: F0F1 ATP synthase subunit B [K02109]
* atpE (FGL86_04130): F0F1 ATP synthase subunit C [K02110]
* FGL86_04115: F0F1 ATP synthase subunit alpha [K02111; EC 7.1.2.2, 7.2.2.1]
* atpD (FGL86_04105): F0F1 ATP synthase subunit beta [K02112; EC 7.1.2.2, 7.2.2.1]
* FGL86_04120: F0F1 ATP synthase subunit delta [K02113]
* FGL86_04100: F0F1 ATP synthase subunit epsilon [K02114]
* atpG (FGL86_04110): F0F1 ATP synthase subunit gamma [K02115]
* FGL86_16975: V-type ATP synthase subunit A [K02117; EC 7.1.2.2, 7.2.2.1]
* FGL86_16945: V-type ATP synthase subunit B [K02118]
* FGL86_16950: V-type ATP synthase subunit D [K02120]
* FGL86_16965: hypothetical protein [K02121]
* FGL86_16955: V-type ATP synthase subunit I [K02123]
* FGL86_16960: ATP synthase subunit C [K02124]
* FGL86_12960: cytochrome c oxidase assembly protein [K02258]
* ctaD (FGL86_11065): cytochrome c oxidase subunit I [K02274; EC 7.1.1.9]
* ctaD (FGL86_12955): cytochrome c oxidase subunit I [K02274; EC 7.1.1.9]
* coxB (FGL86_11070): cytochrome c oxidase subunit II [K02275; EC 7.1.1.9]
* coxB (FGL86_12950): cytochrome c oxidase subunit II [K02275; EC 7.1.1.9]
* FGL86_11060: cytochrome/quinol oxidase subunit 3 [K02276; EC 7.1.1.9]
* FGL86_12965: cytochrome c oxidase subunit 3 [K02276; EC 7.1.1.9]
* FGL86_11055: hypothetical protein [K02277; EC 7.1.1.9]
* FGL86_09860: cytochrome o ubiquinol oxidase subunit III [K02299]
* cyoD (FGL86_09865): cytochrome o ubiquinol oxidase subunit IV [K02300]
* waaF (FGL86_04310): lipopolysaccharide heptosyltransferase II [K02843; EC 2.4.99.24]
* FGL86_14615: penicillin-binding protein 2 [K03587; EC 3.4.16.4]
* mtgA (FGL86_08565): monofunctional biosynthetic peptidoglycan transglycosylase [K03814; EC 2.4.99.28]
* FGL86_02030: penicillin-binding protein 1A [K05366; EC 2.4.99.28, 3.4.16.4]
* mrdA (FGL86_15305): penicillin-binding protein 2 [K05515; EC 3.4.16.4]
* FGL86_03115: D-alanyl-D-alanine carboxypeptidase [K07258; EC 3.4.16.4]
* FGL86_15285: D-alanyl-D-alanine carboxypeptidase [K07258; EC 3.4.16.4]
* dacB (FGL86_07425): D-alanyl-D-alanine carboxypeptidase/D-alanyl-D-alanine-endopeptidase [K07259; EC 3.4.16.4, 3.4.21.-]
* FGL86_02865: peptidase C45 acyl-coenzyme A--6-aminopenicillanic acid acyl-transferase [K19200]
* FGL86_04590: sterol-binding protein [K24843]
* FGL86_07160: fumarylacetoacetate hydrolase family protein [K29029; EC 5.3.2.2]

## Modules complete in this genome
* Valine/isoleucine biosynthesis, pyruvate => valine / 2-oxobutanoate => isoleucine (M00019)
* Serine biosynthesis, glycerate-3P => serine (M00020)
* Cysteine biosynthesis, serine => cysteine (M00021)
* Shikimate pathway, phosphoenolpyruvate + erythrose-4P => chorismate (M00022)
* Tryptophan biosynthesis, chorismate => tryptophan (M00023)
* Riboflavin biosynthesis, plants and bacteria, GTP => riboflavin/FMN/FAD (M00125)
* Fumarate reductase, prokaryotes (M00150)
* C10-C20 isoprenoid biosynthesis, bacteria (M00364)
* Histidine biosynthesis, PRPP => histidine (M00026)
* Ornithine biosynthesis, glutamate => ornithine (M00028)
* De novo purine biosynthesis, PRPP + glutamine => IMP (M00048)
* Adenine ribonucleotide biosynthesis, IMP => ADP,ATP (M00049)
* Guanine ribonucleotide biosynthesis, IMP => GDP,GTP (M00050)
* Pyrimidine ribonucleotide biosynthesis, UMP => UDP/UTP,CDP/CTP (M00052)
* Cytochrome c oxidase, cbb3-type (M00156)
* Ectoine biosynthesis, aspartate => ectoine (M00033)
* Deoxyribonucleotide biosynthesis, ADP/GDP/CDP/UDP => dATP/dGTP/dCTP/dUTP (M00053)
* Leucine degradation, leucine => acetoacetate + acetyl-CoA (M00036)
* beta-Oxidation, acyl-CoA synthesis (M00086)
* CMP-KDO biosynthesis, ribulose-5P => CMP-KDO (M00063)
* ADP-LDmanHep biosynthesis, sedoheptulose-7P => ADP-LDmanHep (M00064)
* NADH:quinone oxidoreductase, prokaryotes (M00144)
* Succinate dehydrogenase, prokaryotes (M00149)
* Citrate cycle, first carbon oxidation, oxaloacetate => 2-oxoglutarate (M00010)
* Citrate cycle, second carbon oxidation, 2-oxoglutarate => oxaloacetate (M00011)
* Glyoxylate cycle (M00012)
* Glycolysis, core module involving three-carbon compounds (M00002)
* PRPP biosynthesis, ribose-5P => PRPP (M00005)
* Glycolysis (Embden-Meyerhof pathway), glucose => pyruvate (M00001)
* NAD biosynthesis, aspartate => quinolinate => NAD (M00115)
* Ubiquinone biosynthesis, prokaryotes, chorismate (+ polyprenyl-PP) => ubiquinol (M00117)
* Glutathione biosynthesis, glutamate => glutathione (M00118)
* Pantothenate biosynthesis, valine/L-aspartate => pantothenate (M00119)
* Pentose phosphate pathway, non-oxidative phase, fructose-6P => ribose-5P (M00007)
* Entner-Doudoroff pathway, glucose-6P => glyceraldehyde-3P + pyruvate (M00008)
* Citrate cycle (TCA cycle, Krebs cycle) (M00009)
* Proline biosynthesis, glutamate => proline (M00015)
* Lysine biosynthesis, succinyl-DAP pathway, aspartate => lysine (M00016)
* Methionine biosynthesis, aspartate => homoserine => methionine (M00017)
* Threonine biosynthesis, aspartate => homoserine => threonine (M00018)
* Coenzyme A biosynthesis, pantothenate => CoA (M00120)
* Heme biosynthesis, plants and bacteria, glutamate => heme (M00121)
* Pyridoxal phosphate biosynthesis, erythrose-4P => pyridoxal-P (M00124)
* C5 isoprenoid biosynthesis, non-mevalonate pathway (M00096)
* Lycopene biosynthesis, geranylgeranyl-PP => lycopene (M00097)
* Denitrification, nitrate => nitrogen (M00529)
* Cytochrome bc1 complex respiratory unit (M00151)
* Cytochrome c oxidase, prokaryotes (M00155)
* UDP-Glc biosynthesis, Glc => UDP-Glc (M00549)
* Galactonate degradation, De Ley-Doudoroff pathway, galactonate => glycerate-3P (M00552)
* Betaine biosynthesis, choline => betaine (M00555)
* Glycine cleavage system (M00621)
* Cytochrome o ubiquinol oxidase (M00417)
* Isoleucine biosynthesis, threonine => 2-oxobutanoate => isoleucine (M00570)
* F-type ATPase, prokaryotes and chloroplasts (M00157)
* Phosphate acetyltransferase-acetate kinase pathway, acetyl-CoA => acetate (M00579)
* Leucine biosynthesis, 2-oxoisovalerate => 2-oxoisocaproate (M00432)
* Fatty acid biosynthesis, initiation (M00082)
* Fatty acid biosynthesis, elongation (M00083)
* CAM (Crassulacean acid metabolism), dark (M00168)
* Pyruvate oxidation, pyruvate => acetyl-CoA (M00307)
* beta-Oxidation (M00087)
* Phosphatidylcholine (PC) biosynthesis, PE => PC (M00091)
* Phosphatidylethanolamine (PE) biosynthesis, PA => PS => PE (M00093)
* Arginine biosynthesis, ornithine => arginine (M00844)
* Lipoic acid biosynthesis, plants and bacteria, octanoyl-ACP => dihydrolipoyl-E2/H (M00881)
* Molybdenum cofactor biosynthesis, GTP => molybdenum cofactor (M00880)
* Pyrimidine deoxyribonucleotide biosynthesis, UDP => dTTP (M00938)
* Proline degradation, proline => glutamate (M00970)
* Guanine ribonucleotide degradation, GMP => Urate (M00959)
* UDP-GlcNAc biosynthesis, prokaryotes, Fru-6P => UDP-GlcNAc (M00909)
* Adenine ribonucleotide degradation, AMP => Urate (M00958)
* Aerobactin biosynthesis, lysine => aerobactin (M00918)
* Ectoine degradation, ectoine => aspartate (M00919)
* Thiamine salvage pathway, HMP/HET => TMP (M00899)
* Ubiquinone biosynthesis, O2-independent, prokaryotes, chorismate (+ polyprenyl-PP) => ubiquinol (M00989)
* UDP-MurNAc biosynthesis, Fru-6P => UDP-MurNAc (M00995)
* UDP-GalNAcA biosynthesis, UDP-GlcNAc => UDP-GalNAcA (M01036)
* UDP-GlcA/GalA biosynthesis, UDP-Glc => UDP-GlcA => UDP-GalA (M00999)
* Dimethylsulfoniopropionate (DMSP) degradation, cleavage pathway, DMSP => acetyl-CoA (M00991)
* UDP-ManNAcA biosynthesis, UDP-GlcNAc => UDP-ManNAcA (M01014)
* UDP-MurNAc biosynthesis, anhMurNAc => UDP-MurNAc (M00996)
* Zeaxanthin biosynthesis, lycopene => beta-carotene => zeaxanthin (M01045)
* Methylcitrate cycle (M00982)
* GDP-Man biosynthesis, Fru-6P => GDP-Man (M01000)

## Related pathways
* Glycolysis / Gluconeogenesis; Citrate cycle (TCA cycle); Pentose phosphate pathway; Pentose and glucuronate interconversions; Fructose and mannose metabolism; Galactose metabolism; Ascorbate and aldarate metabolism; Fatty acid biosynthesis; Fatty acid degradation; Secondary bile acid biosynthesis; Ubiquinone and other terpenoid-quinone biosynthesis; Oxidative phosphorylation; Arginine biosynthesis; Purine metabolism; Pyrimidine metabolism; Alanine, aspartate and glutamate metabolism; Glycine, serine and threonine metabolism; Monobactam biosynthesis; Cysteine and methionine metabolism; Valine, leucine and isoleucine degradation; Valine, leucine and isoleucine biosynthesis; Lysine biosynthesis; Lysine degradation; Arginine and proline metabolism; Carbapenem biosynthesis; Histidine metabolism; Tyrosine metabolism; Phenylalanine metabolism; Benzoate degradation; Tryptophan metabolism; Phenylalanine, tyrosine and tryptophan biosynthesis; Novobiocin biosynthesis; Phenazine biosynthesis; beta-Alanine metabolism; Taurine and hypotaurine metabolism; Selenocompound metabolism; Cyanoamino acid metabolism; D-Amino acid metabolism; Glutathione metabolism; Starch and sucrose metabolism; Amino sugar and nucleotide sugar metabolism; Streptomycin biosynthesis; Polyketide sugar unit biosynthesis; Lipopolysaccharide biosynthesis; O-Antigen nucleotide sugar biosynthesis; Exopolysaccharide biosynthesis; Peptidoglycan biosynthesis; Teichoic acid biosynthesis; Glycerolipid metabolism; Inositol phosphate metabolism; Glycerophospholipid metabolism; Ether lipid metabolism; alpha-Linolenic acid metabolism; Pyruvate metabolism; Chloroalkane and chloroalkene degradation; Naphthalene degradation; Aminobenzoate degradation; Glyoxylate and dicarboxylate metabolism; Nitrotoluene degradation; Propanoate metabolism; Butanoate metabolism; C5-Branched dibasic acid metabolism; One carbon pool by folate; Methane metabolism; Thiamine metabolism; Riboflavin metabolism; Vitamin B6 metabolism; Nicotinate and nicotinamide metabolism; Pantothenate and CoA biosynthesis; Biotin metabolism; Lipoic acid metabolism; Folate biosynthesis; Porphyrin metabolism; Terpenoid backbone biosynthesis; Carotenoid biosynthesis; Pinene, camphor and geraniol degradation; Nitrogen metabolism; Sulfur metabolism; Caprolactam degradation; Biosynthesis of various other secondary metabolites; Biosynthesis of various plant secondary metabolites; Biosynthesis of unsaturated fatty acids
